One subsystem of Lactobacillus reuteri strain IRT (Tjmoutinho/Lactobacillus), a genome-scale metabolic model of Limosilactobacillus reuteri: 10 reactions and 6 genes.
The model file names no subsystems; reactions are grouped by the subsystem or pathway that their identifiers have in BiGG, VMH, KEGG or MetaCyc, so a group may be only a fragment of its pathway.

1. 2-amino-4-hydroxy-6-(D-erythro-1,2,3-trihydroxypropyl)-7,8-dihydropteridine glycolaldehyde-lyase, EC 4.1.2.25
   Dihydroneopterin <-> Glycolaldehyde + 6-hydroxymethyl dihydropterin  (cytosol)
   Genes: 1598_.SBML_DOT__peg_._1310

2. ATP:2-amino-4-hydroxy-6-hydroxymethyl-7,8-dihydropteridine 6'-pyrophosphotransferase, EC 2.7.6.3
   ATP + 6-hydroxymethyl dihydropterin <-> AMP + H+ + 2-Amino-4-hydroxy-6-hydroxymethyl-7-8-dihydropteridinediphosphate  (cytosol)
   Genes: 1598_.SBML_DOT__peg_._1309

3. 2-amino-4-hydroxy-6-hydroxymethyl-7,8-dihydropteridine-diphosphate:4-aminobenzoate 2-amino-4-hydroxydihydropteridine-6-methenyltransferase, EC 2.5.1.15
   ABEE + 2-Amino-4-hydroxy-6-hydroxymethyl-7-8-dihydropteridinediphosphate -> PPi + H+ + Dihydropteroate  (cytosol)
   Genes: 1598_.SBML_DOT__peg_._1305

4. 2-amino-4-hydroxy-6-hydroxymethyl-7,8-dihydropteridine:4-aminobenzoate 2-amino-4-hydroxydihydropteridine-6-methenyltransferase, EC 2.5.1.15
   ABEE + 6-hydroxymethyl dihydropterin <-> H2O + Dihydropteroate  (cytosol)
   Genes: 1598_.SBML_DOT__peg_._1305

5. 7,8-dihydropteroate:L-glutamate ligase (ADP-forming), EC 6.3.2.12, 6.3.2.17
   ATP + L-Glutamate + Dihydropteroate -> ADP + Phosphate + H+ + Dihydrofolate  (cytosol)
   Genes: (1598_.SBML_DOT__peg_._1307 or 1598_.SBML_DOT__peg_._544) and (1598_.SBML_DOT__peg_._1307 or 1598_.SBML_DOT__peg_._544)

6. GTP 8,9-hydrolase, EC 3.5.4.16
   H2O + GTP -> Formamidopyrimidine nucleoside triphosphate  (cytosol)
   Genes: 1598_.SBML_DOT__peg_._1308

7. formamidopyrimidine nucleoside triphosphate amidohydrolase, EC 3.5.4.16
   H2O + Formamidopyrimidine nucleoside triphosphate <-> Formate + H+ + 2,5-Diaminopyrimidine nucleoside triphosphate  (cytosol)
   Genes: 1598_.SBML_DOT__peg_._1308

8. 2,5-Diaminopyrimidine nucleoside triphosphate mutase, EC 3.5.4.16
   2,5-Diaminopyrimidine nucleoside triphosphate <-> 2,5-Diamino-6-(5'-triphosphoryl-3',4'-trihydroxy-2'-oxopentyl)- amino-4-oxopyrimidine  (cytosol)
   Genes: 1598_.SBML_DOT__peg_._1308

9. 2-Amino-4-hydroxy-6-(erythro-1,2,3-trihydroxypropyl) dihydropteridine triphosphate hydrolase, EC 3.5.4.16
   2,5-Diamino-6-(5'-triphosphoryl-3',4'-trihydroxy-2'-oxopentyl)- amino-4-oxopyrimidine -> H2O + 7,8-Dihydroneopterin 3'-triphosphate  (cytosol)
   Genes: 1598_.SBML_DOT__peg_._1308

10. Tetrahydrofolate:L-glutamate gamma-ligase (ADP-forming), EC 6.3.2.17
   ATP + L-Glutamate + Tetrahydrofolate -> ADP + Phosphate + H+ + THF-L-glutamate  (cytosol)
   Genes: (1598_.SBML_DOT__peg_._1307 or 1598_.SBML_DOT__peg_._544) and (1598_.SBML_DOT__peg_._1307 or 1598_.SBML_DOT__peg_._544)

Subsystem: Folate biosynthesis